Pyrimidine catabolism in Ruminococcus albus 7
Subsystem of AGORA2 Ruminococcus albus 7, a genome-scale metabolic model of Ruminococcus albus 7, version 2.01. It holds 10 reactions and 13 genes.

- Cytidine + H2O + H+ => Ammonium + Uridine in the cytosol. Cytidine Deaminase (EC 3.5.4.5), encoded by (g.242552.CDS.1863 or g.242552.CDS.271) or g.242552.CDS.2571. Rhea 16072; KEGG R01878; MetaNetX MNXR97039.
- phosphate + Uridine <=> alpha-D-Ribose 1-phosphate + uracil in the cytosol. Pyrimidine-Nucleoside Phosphorylase (Uracil) (EC 2.4.2.2, 2.4.2.3), encoded by g.242552.CDS.3187 or g.242552.CDS.699. Rhea 24391; KEGG R01876; MetaNetX MNXR103377.
- dCMP + H2O + H+ => dUMP + Ammonium in the cytosol. dCMP deaminase irreversible, encoded by g.242552.CDS.3282.
- dCTP + 2 H2O => dUMP + Ammonium + Diphosphate in the cytosol. dCTP aminohydrolase (dUMP-forming), encoded by g.242552.CDS.271 or g.242552.CDS.1863. MetaNetX MNXR93919.
- Deoxycytidine + H2O + H+ => Deoxyuridine + Ammonium in the cytosol. Deoxycytidine Deaminase (EC 3.5.4.5), encoded by (g.242552.CDS.271 or g.242552.CDS.1863) or g.242552.CDS.2571. Rhea 13436; KEGG R02485; MetaNetX MNXR97207.
- (S)-dihydroorotate + NAD+ => H+ + NADH + Orotate in the cytosol. NAD dependent dihydoorotic acid dehydrogenase, encoded by 697329.1.3658_10.peg or 697329.1.3659_11.peg.
- 5,6-dihydrouracil + H2O => N-carbamoyl-beta-alaninate + H+ in the cytosol. Dihydropyrimidinase (5, 6-Dihydrouracil) (EC 3.5.2.2), encoded by g.242552.CDS.106 or g.242552.CDS.3039. Rhea 16124; KEGG R02269; MetaNetX MNXR97432.
- 5,6-dihydrothymine + H2O => 3-Ureidoisobutyrate + H+ in the cytosol. Dihydropyrimidinase (Dihydrothymine) (EC 3.5.2.2), encoded by g.242552.CDS.106 or g.242552.CDS.3039. MetaNetX MNXR97433.
- dUTP + H2O => dUMP + H+ + Diphosphate in the cytosol. DUTP Diphosphatase (EC 3.6.1.-, 3.6.1.23, 3.6.1.9), encoded by g.242552.CDS.1061 or g.242552.CDS.3602. Rhea 10251; KEGG R02100; MetaNetX MNXR97822.
- H2O + P1,P4-Bis(5-uridyl) tetraphosphate; UppppU <=> 2 H+ + UMP + UTP in the cytosol. P1,P4-Bis(5-nucleosyl)-tetraphosphate nucleotidohydrolase (EC 3.6.1.17), encoded by g.242552.CDS.320. MetaNetX MNXR73713.